Tetracycline biosynthesis in Pseudomonas aeruginosa (strain LESB58)
Subsystem of Path2Models BMID000000141243, a genome-scale metabolic model of Pseudomonas aeruginosa (strain LESB58). It holds 2 reactions and 7 genes.
The model assigns no subsystems; reactions are grouped by the KEGG pathway of their KEGG reaction, so a group may be only a fragment of its pathway. Arrows are two-way because the pipeline did not curate directions.

- 2 H2O + FAD + 4-Dedimethylamine-4-oxo-anhydro-7-Cl-tetracycline <=> H(+) + FADH2 + dioxygen + Cl(-) + 4-Dedimethylamino-4-oxo-anhydrotetracycline in the intracellular. 4-keto-anhydrotetracycline:FADH2 oxidoreductase (7-halogenating) (EC 1.14.14.-), encoded by PLES_25781 or PLES_25811. KEGG R05456.
- H(+) + malonyl-CoA(5-) + ADP + phosphate <=> acetyl-CoA(4-) + ATP + bicarbonate in the intracellular. Acetyl-CoA:carbon-dioxide ligase (ADP-forming) (EC 6.4.1.2), encoded by PLES_04901 or PLES_13961 or PLES_19481 or PLES_52321 or PLES_52331. KEGG R00742.

Genes: PLES_25781, PLES_25811, PLES_04901, PLES_13961, PLES_19481, PLES_52321, PLES_52331